Lysine degradation in Leptospira borgpetersenii serovar Hardjo-bovis str. L550
Subsystem of KBase model GCF_000013945.1, a genome-scale metabolic model of Leptospira borgpetersenii serovar Hardjo-bovis str. L550. It holds 3 reactions and 4 genes.
The model file names no subsystems; reactions are grouped by the subsystem or pathway that their identifiers have in BiGG, VMH, KEGG or MetaCyc, so a group may be only a fragment of its pathway.

1. 6-Amino-2-oxohexanoate cyclation
   2-Oxo-6-aminocaproate => H2O + H+ + delta1-Piperideine-2-carboxylate  (cytosol)

2. L-Lysine 2,3-aminomutase, EC 5.4.3.2
   L-Lysine <=> L-beta-Lysine  (cytosol)
   Genes: LBL_RS05865 and LBL_RS18130

3. Butanoyl-CoA:(acceptor) 2,3-oxidoreductase, EC 1.3.1.44, 1.3.8.1
   NADH + H+ + Crotonyl-CoA => NAD + Butyryl-CoA  (cytosol)
   Genes: LBL_RS01190 and LBL_RS13960